A KEGG organism pathway
Organism: Streptococcus suis YB51 (serotype 3) (Prokaryotes > Bacteria > Bacilli > Streptococcus)
Derived from the reference map by orthology, which does not show that the pathway is active here.

Reactions:
- Hydrogen sulfide => L-Cysteine. O-Acetyl-L-serine + Hydrogen sulfide <=> L-Cysteine + Acetate (R00897, EC 2.5.1.47). Catalysed by cysteine synthase: YB51_2115.

This pathway is Sulfur cycle - Streptococcus suis YB51 (serotype 3).
KEGG pathway ssuy01320
Class: Pathway map

Modules complete in this genome:
- Cysteine biosynthesis, serine => cysteine (M00021)
